Pathway: Fructose and mannose metabolism - Streptomyces sp. RLB1-33
KEGG pathway strl00051
Organism: Streptomyces sp. RLB1-33 (Prokaryotes > Bacteria > Actinomycetota > Streptomyces)
Projected from a reference pathway through KEGG orthologs, so not all of it need apply to this organism.
Class: Metabolism > Carbohydrate metabolism

## GDP-Man biosynthesis, Fru-6P => GDP-Man (module M01000, complete in this genome)
1) D-Fructose 6-phosphate <=> D-Mannose 6-phosphate. D-Mannose 6-phosphate <=> D-Fructose 6-phosphate (R00772, EC 5.3.1.8). Catalysed by mannose-6-phosphate isomerase: manA (HEP84_21940).
2) D-Mannose 6-phosphate <=> D-Mannose 1-phosphate (R01818, EC 5.4.2.8). Catalysed by phosphomannomutase: HEP84_21955, HEP84_31890; mannose-1-phosphate guanylyltransferase / phosphomannomutase: HEP84_11790.
3) D-Mannose 1-phosphate => GDP-mannose. GTP + D-Mannose 1-phosphate <=> Diphosphate + GDP-mannose (R00885, EC 2.7.7.13). Catalysed by mannose-1-phosphate guanylyltransferase: HEP84_22010; mannose-1-phosphate guanylyltransferase / phosphomannomutase: HEP84_11790.

## Further reactions
* D-Fructose => D-Fructose 6-phosphate. ATP + D-Fructose <=> ADP + D-Fructose 6-phosphate (R00760, EC 2.7.1.4). Catalysed by fructokinase: HEP84_05115, HEP84_15500, HEP84_23225.
* D-Fructose 6-phosphate => D-Fructose 1,6-bisphosphate. ATP + D-Fructose 6-phosphate <=> ADP + D-Fructose 1,6-bisphosphate (R00756, EC 2.7.1.11). Catalysed by ATP-dependent phosphofructokinase / diphosphate-dependent phosphofructokinase: HEP84_10600, HEP84_16570, HEP84_34570.
* D-Fructose 1,6-bisphosphate => D-Fructose 6-phosphate. D-Fructose 1,6-bisphosphate + H2O <=> D-Fructose 6-phosphate + Orthophosphate (R00762, EC 3.1.3.11). Catalysed by fructose-1,6-bisphosphatase II: glpX (HEP84_32725).
* D-Fructose 6-phosphate <=> D-Fructose 1,6-bisphosphate. Diphosphate + D-Fructose 6-phosphate <=> Orthophosphate + D-Fructose 1,6-bisphosphate (R00764, EC 2.7.1.90). Catalysed by ATP-dependent phosphofructokinase / diphosphate-dependent phosphofructokinase: HEP84_10600, HEP84_16570, HEP84_34570.
* D-Fructose 1,6-bisphosphate <=> D-Glyceraldehyde 3-phosphate. D-Fructose 1,6-bisphosphate <=> Glycerone phosphate + D-Glyceraldehyde 3-phosphate (R01068, EC 4.1.2.13). Catalysed by fructose-bisphosphate aldolase, class II: HEP84_09145, fbaA (HEP84_28085).
* D-Glyceraldehyde 3-phosphate <=> Glycerone phosphate (R01015, EC 5.3.1.1). Catalysed by triosephosphate isomerase (TIM): tpiA (HEP84_15445).
* D-Fructose 1-phosphate <=> Glycerone phosphate + D-Glyceraldehyde (R02568, EC 4.1.2.13). Catalysed by fructose-bisphosphate aldolase, class II: HEP84_09145, fbaA.
* D-Fructose 1-phosphate => D-Fructose 1,6-bisphosphate. ATP + D-Fructose 1-phosphate <=> ADP + D-Fructose 1,6-bisphosphate (R13203, EC 2.7.1.56). Catalysed by 1-phosphofructokinase: pfkB (HEP84_22990).
* D-Fructose => D-Fructose 1-phosphate. Protein N(pi)-phospho-L-histidine + D-Fructose <=> Protein histidine + D-Fructose 1-phosphate (R03232, EC 2.7.1.202). Catalysed by fructose PTS system EIIBC or EIIC component: HEP84_22985.
* GDP-mannose => GDP-D-mannuronate. GDP-mannose + H2O + 2 NAD+ <=> GDP-D-mannuronate + 2 NADH + 2 H+ (R00880, EC 1.1.1.132). Catalysed by GDP-mannose 6-dehydrogenase: HEP84_37695.
* Fructan => D-Fructose. Fructan(n+1) + H2O <=> D-Fructose + Fructan(n) (R00879, EC 3.2.1.80). Catalysed by fructan beta-fructosidase: HEP84_50325.
* L-Rhamnose <=> L-Rhamnulose (R02437, EC 5.3.1.14). Catalysed by L-rhamnose isomerase / sugar isomerase: rhaI (HEP84_45865).
* L-Rhamnulose => L-Rhamnulose 1-phosphate. ATP + L-Rhamnulose <=> ADP + L-Rhamnulose 1-phosphate (R03014, EC 2.7.1.5). Catalysed by rhamnulokinase: HEP84_45855.
* alpha-D-Glucose <=> D-Fructose (R00878, EC 5.3.1.5). Catalysed by xylose isomerase: xylA (HEP84_10235).
* D-Sorbitol => alpha-D-Glucose. D-Sorbitol + Oxygen <=> alpha-D-Glucose + Hydrogen peroxide (R11620, EC 1.1.3.41). Catalysed by alditol oxidase: HEP84_39065.
* D-Allose 6-phosphate <=> D-Allulose 6-phosphate (R09030, EC 5.3.1.6). Catalysed by ribose 5-phosphate isomerase B: HEP84_19680.
* L-Fucose => L-Fucono-1,5-lactone. L-Fucose + NAD+ <=> L-Fucono-1,5-lactone + NADH + H+ (R08926, EC 1.1.1.122). Catalysed by D-threo-aldose 1-dehydrogenase: HEP84_00510, HEP84_44725, HEP84_47550, HEP84_51270.
* L-Fucono-1,5-lactone => L-Fuconate. L-Fucono-1,5-lactone + H2O <=> L-Fuconate (R10689, EC 3.1.1.120). Catalysed by L-fucono-1,5-lactonase: HEP84_44735.
* L-Fuconate => 2-Dehydro-3-deoxy-L-fuconate. L-Fuconate <=> 2-Dehydro-3-deoxy-L-fuconate + H2O (R03688, EC 4.2.1.68). Catalysed by L-fuconate dehydratase: HEP84_44715.
* D-Mannitol 1-phosphate <=> Mannitol. D-Mannitol 1-phosphate + H2O <=> Mannitol + Orthophosphate (R02167, EC 3.1.3.22). Catalysed by mannitol-1-/sugar-/sorbitol-6-phosphatase: HEP84_12825, HEP84_27655.

## Modules complete in this genome
* GDP-Man biosynthesis, Fru-6P => GDP-Man (M01000)
